L-lysine biosynthesis IV in Prevotella sp.
Subsystem of Prevotella_sp._TF2-5_[PrespTF25_FD]-draft (thh32/MiMiC2), a genome-scale metabolic model of Prevotella sp.. It holds 5 reactions and 2 genes.

1. acetyl-CoA:2-oxoglutarate C-acetyltransferase (thioester-hydrolysing, carboxymethyl forming) (rxn00202_c0), EC 2.3.3.14, 4.1.3.21
   H+ + CoA + Homocitrate <=> H2O + 2-Oxoglutarate + Acetyl-CoA  (cytosol)
   Genes: scaffold00011_80806_81924

2. Isocitrate:NAD+ oxidoreductase (decarboxylating) (rxn00505_c0), EC 1.1.1.87, 1.1.1.286
   NAD + Isocitrate => CO2 + NADH + 2-Oxoglutarate  (cytosol)
   Genes: scaffold00011_106630_105581

3. (1R,2S)-1-hydroxybutane-1,2,4-tricarboxylate:NAD+ oxidoreductase (decarboxylating) (rxn01419_c0), EC 1.1.1.87, 1.1.1.286
   NAD + Homoisocitrate => CO2 + NADH + 2-Oxoadipate  (cytosol)
   Genes: scaffold00011_106630_105581

4. Isocitrate:NAD+ oxidoreductase (decarboxylating) (rxn15056_c0), EC 1.1.1.87, 1.1.1.286
   NAD + D-threo-Isocitric acid => CO2 + NADH + 2-Oxoglutarate  (cytosol)
   Genes: scaffold00011_106630_105581

5. Isocitrate:NAD+ oxidoreductase (decarboxylating) (rxn15057_c0), EC 1.1.1.87, 1.1.1.286
   NAD + D-erythro-Isocitric acid => CO2 + NADH + 2-Oxoglutarate  (cytosol)
   Genes: scaffold00011_106630_105581

Genes: scaffold00011_80806_81924, scaffold00011_106630_105581